Riboflavin metabolism in Fenollaria massiliensis (metagenomic species pangenome msp_1457)
Subsystem of Gut microbiome atlas model msp_1457, a genome-scale metabolic model of Fenollaria massiliensis (metagenomic species pangenome msp_1457). It holds 3 reactions.
The model file names no subsystems; reactions are grouped by the subsystem or pathway that their identifiers have in BiGG, VMH, KEGG or MetaCyc, so a group may be only a fragment of its pathway.

reaction | equation | compartment | EC | gene rule | PMID
ATP:riboflavin 5'-phosphotransferase | ATP + Riboflavin => ADP + FMN | cytosol | 2.7.1.26 | - | -
ATP:FMN adenylyltransferase | ATP + FMN => PPi + FAD | cytosol | 2.7.7.2 | - | -
pyrimidine phosphatase | H2O + 5-Amino-6--5-phosphoribitylaminouracil => Phosphate + H+ + 4--1-D-Ribitylamino-5-aminouracil | cytosol | 3.1.3.- | - | -